Glycine, serine, alanine, and threonine metabolism in Limosilactobacillus reuteri CF48-3A
Subsystem of Lactobacillus reuteri CF48-3A (opencobra/cobratoolbox), a genome-scale metabolic model of Limosilactobacillus reuteri CF48-3A. It holds 12 reactions and 8 genes.

1. aspartate kinase, irreversible (ASPKi)
   L-aspartate(1-) + ATP -> 4-Phospho-L-aspartate + ADP  (cytosol)
   Genes: 525341.3.peg.1401

2. aspartate-semialdehyde dehydrogenase (ASAD), EC 1.2.1.11
   L-Aspartate 4-semialdehyde + NADP+ + phosphate <-> 4-Phospho-L-aspartate + H+ + NADPH  (cytosol)
   Genes: 525341.3.peg.1394

3. glycine cleavage complex (GCCb), EC 2.1.2.10
   S-Aminomethyldihydrolipoylprotein + 5,6,7,8-Tetrahydrofolate -> Dihydrolipolprotein + 5,10-Methylenetetrahydrofolate + Ammonium  (cytosol)
   Genes: 525341.3.peg.1875

4. glycine-cleavage complex (GCCc), EC 1.8.1.4
   Dihydrolipolprotein + NAD+ -> H+ + Lipoylprotein + NADH  (cytosol)
   Genes: 525341.3.peg.1875 or 525341.3.peg.1875

5. Glycine Hydroxymethyltransferase, Reversible (GHMT2r), EC 2.1.2.1
   L-serine + 5,6,7,8-Tetrahydrofolate <-> Glycine + H2O + 5,10-Methylenetetrahydrofolate  (cytosol)
   Genes: 525341.3.peg.1894

6. homoserine dehydrogenase (NADH) (HSDx)
   L-homoserine + NAD+ <-> L-Aspartate 4-semialdehyde + H+ + NADH  (cytosol)
   Genes: 525341.3.peg.1730

7. homoserine dehydrogenase (NADPH) (HSDy), EC 1.1.1.3
   L-homoserine + NADP+ <-> L-Aspartate 4-semialdehyde + H+ + NADPH  (cytosol)
   Genes: 525341.3.peg.1730

8. homoserine kinase (HSK), EC 2.7.1.39
   ATP + L-homoserine -> ADP + H+ + O-phosphonato-L-homoserine(2-)  (cytosol)
   Genes: 525341.3.peg.1080 or 525341.3.peg.1729

9. Threonine Synthase (THRS), EC 4.2.3.1
   H2O + O-phosphonato-L-homoserine(2-) -> phosphate + L-threonine  (cytosol)
   Genes: 525341.3.peg.1731

10. L-threonine dehydrogenase (THRD), EC 1.1.1.103
   NAD+ + L-threonine -> L-2-amino-3-oxobutanoic acid + H+ + NADH  (cytosol)

11. L-2-amino-3-oxobutanoate decarboxylation (spontaneous) (AOBUTDs), EC 1.1.1.381
   L-2-amino-3-oxobutanoic acid + H+ -> ammonioacetone + CO2  (cytosol)

12. aminopropanol dehydrogenase (APPLDH)
   ammonioacetone + H+ + NADH -> 1-Aminopropan-2-ol + NAD+  (cytosol)

Genes: 525341.3.peg.1394, 525341.3.peg.1401, 525341.3.peg.1875, 525341.3.peg.1894, 525341.3.peg.1730, 525341.3.peg.1080, 525341.3.peg.1729, 525341.3.peg.1731